# Methane metabolism - Tenericutes bacterium MO-XQ
KEGG pathway tbm00680
Organism: Tenericutes bacterium MO-XQ (Prokaryotes > Bacteria > Mycoplasmatota > unclassified Tenericutes)
Derived from the reference map by orthology, which does not show that the pathway is active here.
Class: Metabolism > Energy metabolism

Serine biosynthesis, glycerate-3P => serine (module M00020, partly present):
1. 3-Phospho-D-glycerate => 3-Phosphonooxypyruvate. 3-Phospho-D-glycerate + NAD+ <=> 3-Phosphonooxypyruvate + NADH + H+ (R01513, EC 1.1.1.95). Catalysed by D-3-phosphoglycerate dehydrogenase / 2-oxoglutarate reductase: BK010_08345, BK010_08855.
2. 3-Phosphonooxypyruvate => O-Phospho-L-serine. O-Phospho-L-serine + 2-Oxoglutarate <=> 3-Phosphonooxypyruvate + L-Glutamate (R04173, EC 2.6.1.52). Catalysed by phosphoserine aminotransferase: BK010_08850, BK010_08340.
3. O-Phospho-L-serine => L-Serine. Reaction R00582. No gene is listed for this step.

Formaldehyde assimilation, ribulose monophosphate pathway (module M00345, partly present):
1. D-Ribulose 5-phosphate + Formaldehyde => D-arabino-Hex-3-ulose 6-phosphate. Reaction R05338. No gene is listed for this step.
2. D-arabino-Hex-3-ulose 6-phosphate => D-Fructose 6-phosphate. Reaction R05339. No gene is listed for this step.
3. D-Fructose 6-phosphate => D-Fructose 1,6-bisphosphate. ATP + D-Fructose 6-phosphate <=> ADP + D-Fructose 1,6-bisphosphate (R00756, EC 2.7.1.11). Catalysed by 6-phosphofructokinase 1: BK010_02155; ATP-dependent phosphofructokinase / diphosphate-dependent phosphofructokinase: BK010_02150.
4. D-Fructose 1,6-bisphosphate <=> D-Glyceraldehyde 3-phosphate. D-Fructose 1,6-bisphosphate <=> Glycerone phosphate + D-Glyceraldehyde 3-phosphate (R01068, EC 4.1.2.13). Catalysed by fructose-bisphosphate aldolase, class II: BK010_10180.

Further reactions:
  Glycine => L-Serine. 5,10-Methylenetetrahydrofolate + Glycine + H2O <=> Tetrahydrofolate + L-Serine (R00945, EC 2.1.2.1). Catalysed by glycine hydroxymethyltransferase: glyA (BK010_00980).
  2-Phospho-D-glycerate <=> Phosphoenolpyruvate. 2-Phospho-D-glycerate <=> Phosphoenolpyruvate + H2O (R00658, EC 4.2.1.11). Catalysed by enolase 1/2/3: BK010_02720.
  Acetate <=> Acetyl phosphate. ATP + Acetate <=> ADP + Acetyl phosphate (R00315, EC 2.7.2.1). Catalysed by acetate kinase: BK010_04330.
  L-Serine => 5,10-Methylenetetrahydromethanopterin. L-Serine + 5,6,7,8-Tetrahydromethanopterin <=> 5,10-Methylenetetrahydromethanopterin + Glycine + H2O (R09099, EC 2.1.2.1). Catalysed by glycine hydroxymethyltransferase: glyA.
  2-Phospho-D-glycerate <=> 3-Phospho-D-glycerate (R01518, EC 5.4.2.12). Catalysed by 2,3-bisphosphoglycerate-independent phosphoglycerate mutase: BK010_02705.
